Pathway: Riboflavin metabolism - Streptococcus intermedius B196
KEGG pathway sib00740
Organism: Streptococcus intermedius B196 (Prokaryotes > Bacteria > Bacilli > Streptococcus)
The steps and any description are KEGG's general ones. This genome's genes are matched to them by orthology.
Class: Metabolism > Metabolism of cofactors and vitamins

[Reactions]
- 5-Amino-6-(5'-phospho-D-ribitylamino)uracil => 5-Amino-6-(1-D-ribitylamino)uracil. 5-Amino-6-(5'-phospho-D-ribitylamino)uracil + H2O <=> 5-Amino-6-(1-D-ribitylamino)uracil + Orthophosphate (R07280, EC 3.1.3.104). Catalysed by 5-amino-6-(5-phospho-D-ribitylamino)uracil phosphatase: SIR_1423.
- Riboflavin => FMN. ATP + Riboflavin <=> ADP + FMN (R00549, EC 2.7.1.26). Catalysed by riboflavin kinase / FMN adenylyltransferase: ribF (SIR_0550).
- FMN => FAD. ATP + FMN <=> Diphosphate + FAD (R00161, EC 2.7.7.2). Catalysed by riboflavin kinase / FMN adenylyltransferase: ribF.
- Dimethylallyl diphosphate => Dimethylallyl phosphate. Dimethylallyl diphosphate + H2O <=> Dimethylallyl phosphate + Orthophosphate (R12896, EC 3.6.1.-). Catalysed by ADP-ribose diphosphatase: SIR_1174.
